One subsystem of JB_bin_30_pep (JianfengLiu1/Biohydrogen_GEMs_iMeta), a genome-scale metabolic model of an organism or community that the file does not name: 10 reactions and 13 genes.
The model file names no subsystems; reactions are grouped by the subsystem or pathway that their identifiers have in BiGG, VMH, KEGG or MetaCyc, so a group may be only a fragment of its pathway.

- 3-Sulfino-L-alanine + 2-Oxoglutarate + H+ <-> 3-Sulfinopyruvate + L-Glutamate in the cytosol. 3-sulfino-alanine transaminase (irreversible) (EC 2.6.1.1), no gene assigned.
- Adenosine 5'-phosphosulfate + ATP -> ADP + H+ + 3'-Phosphoadenylyl sulfate in the cytosol. Adenylyl-sulfate kinase (EC 2.7.1.25), encoded by JB_bin_30_GM001366.
- 3'-Phosphoadenylyl sulfate + Reduced thioredoxin -> 2 H+ + Adenosine 3',5'-bisphosphate + Sulfite + Oxidized thioredoxin in the cytosol. Phosphoadenylyl-sulfate reductase (thioredoxin) (EC 1.8.4.8), encoded by JB_bin_30_GM000744.
- H2O + Adenosine 3',5'-bisphosphate -> AMP + Phosphate in the cytosol. 3',5'-bisphosphate nucleotidase (EC 3.1.3.7, 3.1.3.97), encoded by JB_bin_30_GM000392.
- 5 H+ + 3 NADPH + Sulfite -> 3 H2O + Hydrogen sulfide + 3 NADP+ in the cytosol. Sulfite reductase (NADPH2) (EC 1.8.1.2), encoded by JB_bin_30_GM000586 or JB_bin_30_GM001034.
- O-Acetyl-L-serine + Hydrogen sulfide -> Acetate + L-Cysteine + H+ in the cytosol. Cysteine synthase (EC 2.5.1.47, 2.5.1.65), encoded by JB_bin_30_GM000587 or JB_bin_30_GM001262.
- L-Cysteine + H2O -> Hydrogen sulfide + Ammonium + Pyruvate in the cytosol. Cysteine Desulfhydrase (EC 4.4.1.1, 4.4.1.28, 4.4.1.8), encoded by JB_bin_30_GM001669.
- Cys Gly + H2O -> L-Cysteine + Glycine in the cytosol. Alanyl aminopeptidase (cys-gly) (EC 3.4.11.1, 3.4.11.2, 3.4.11.23, 3.4.13.-, 3.4.13.18), encoded by JB_bin_30_GM000352 or JB_bin_30_GM000803 or (JB_bin_30_GM000352 and JB_bin_30_GM001634).
- 3-Sulfino-L-alanine + 2-Oxoglutarate + H+ -> 3-Sulfinopyruvate + L-Glutamate in the cytosol. ASPA2, encoded by JB_bin_30_GM000934.
- Acetyl-CoA + L-Serine <-> O-Acetyl-L-serine + CoA in the cytosol. Serine O-acetyltransferase (EC 2.3.1.30), encoded by JB_bin_30_GM000760.

Subsystem: Cysteine Metabolism